Gut microbiome atlas model msp_0205: Fructose and mannose metabolism
Organism: Firmicutes bacterium CAG:124 (metagenomic species pangenome msp_0205)
16 reactions.
The model file names no subsystems; reactions are grouped by the subsystem or pathway that their identifiers have in BiGG, VMH, KEGG or MetaCyc, so a group may be only a fragment of its pathway.

- NAD + Sorbitol <-> NADH + H+ + D-Fructose in the cytosol. D-Glucitol:NAD+ 2-oxidoreductase (EC 1.1.1.14, 1.1.1.15), no gene assigned.
- ATP + D-Fructose -> ADP + D-fructose-1-phosphate in the cytosol. ATP:D-fructose 1-phosphotransferase (EC 2.7.1.3), no gene assigned.
- ATP + D-fructose-1-phosphate -> ADP + D-fructose-1,6-bisphosphate in the cytosol. ATP:D-fructose-1-phosphate 6-phosphotransferase (EC 2.7.1.56), no gene assigned.
- D-fructose-1-phosphate -> Glycerone-phosphate + D-Glyceraldehyde in the cytosol. D-Fructose 1-phosphate D-glyceraldehyde-3-phosphate-lyase (EC 4.1.2.13), no gene assigned.
- L-Fuculose1-phosphate <-> Glycerone-phosphate + L-Lactaldehyde in the cytosol. L-Fuculose-1-phosphate lactaldehyde-lyase (EC 4.1.2.17), no gene assigned.
- H+ + D-Fructose + Protein N-pros-phosphohistidine -> D-fructose-1-phosphate + Protein histidine in the cytosol. Protein-N(pai)-phosphohistidine:sugar N(pai)-phosphotransferase (EC 2.7.1.69), no gene assigned.
- L-Rhamnose <-> L-Rhamnulose in the cytosol. L-Rhamnose ketol-isomerase (EC 5.3.1.14), no gene assigned.
- ATP + L-Rhamnulose <-> ADP + L-Rhamnulose 1-phosphate in the cytosol. ATP:L-rhamnulose 1-phosphotransferase (EC 2.7.1.5), no gene assigned.
- L-Fucose <-> L-Fuculose in the cytosol. L-Fucose ketol-isomerase (EC 5.3.1.25), no gene assigned.
- ATP + L-Fuculose -> ADP + L-Fuculose1-phosphate in the cytosol. ATP:L-fuculose 1-phosphotransferase (EC 2.7.1.51), no gene assigned.
- NADPH + H+ + L-Sorbose 1P -> NADP + Sorbitol 6-phosphate in the cytosol. rxn02313 (EC 1.1.1.-), no gene assigned.
- NAD + Sorbitol 6-phosphate <-> NADH + H+ + D-fructose-6-phosphate in the cytosol. D-sorbitol-6-phosphate:NAD 2-oxidoreductase (EC 1.1.1.140), no gene assigned.
- H+ + D-Mannose + Protein N-pros-phosphohistidine -> D-mannose-6-phosphate + Protein histidine in the cytosol. Protein-N(pai)-phosphohistidine:sugar N(pai)-phosphotransferase (EC 2.7.1.69), no gene assigned.
- D-mannose-6-phosphate <-> D-Mannose1-phosphate in the cytosol. D-Mannose 6-phosphate 1,6-phosphomutase (EC 5.4.2.8), no gene assigned.
- GTP + D-Mannose1-phosphate <-> PPi + GDP-mannose in the cytosol. GTP:alpha-D-mannose-1-phosphate guanylyltransferase (EC 2.7.7.13), no gene assigned.
- H+ + D-Mannitol + Protein N-pros-phosphohistidine -> D-mannitol-1-phosphate + Protein histidine in the cytosol. Protein-N(pai)-phosphohistidine:sugar N(pai)-phosphotransferase (EC 2.7.1.69), no gene assigned.